Pathway: Biosynthesis of nucleotide sugars - Bacillus sp. OxB-1
KEGG pathway baco01250
Organism: Bacillus sp. OxB-1 (Prokaryotes > Bacteria > Bacilli > Bacillus)
Projected from a reference pathway through KEGG orthologs, so not all of it need apply to this organism.
Class: Pathway map

UDP-ManNAcA biosynthesis, UDP-GlcNAc => UDP-ManNAcA (module M01014, complete in this genome)
1. UDP-N-acetyl-alpha-D-glucosamine <=> UDP-N-acetyl-D-mannosamine (R00420, EC 5.1.3.14). Catalysed by UDP-N-acetylglucosamine 2-epimerase (non-hydrolysing): OXB_1435.
2. UDP-N-acetyl-D-mannosamine => UDP-N-acetyl-D-mannosaminouronate. UDP-N-acetyl-D-mannosamine + 2 NAD+ + H2O <=> UDP-N-acetyl-D-mannosaminouronate + 2 NADH + 2 H+ (R03317, EC 1.1.1.336). Catalysed by UDP-N-acetyl-D-mannosaminuronic acid dehydrogenase: OXB_1480.

UDP-MurNAc biosynthesis, Fru-6P => UDP-MurNAc (module M00995, partly present)
1. D-Fructose 6-phosphate => D-Glucosamine 6-phosphate. Reaction R00768. No gene is listed for this step.
2. D-Glucosamine 6-phosphate => alpha-D-Glucosamine 1-phosphate. alpha-D-Glucosamine 1-phosphate <=> D-Glucosamine 6-phosphate (R02060, EC 5.4.2.10). Catalysed by phosphoglucosamine mutase: OXB_0631.
3. alpha-D-Glucosamine 1-phosphate => N-Acetyl-alpha-D-glucosamine 1-phosphate. Acetyl-CoA + alpha-D-Glucosamine 1-phosphate <=> CoA + N-Acetyl-alpha-D-glucosamine 1-phosphate (R05332, EC 2.3.1.157). Catalysed by bifunctional UDP-N-acetylglucosamine pyrophosphorylase / glucosamine-1-phosphate N-acetyltransferase: OXB_1025.
4. N-Acetyl-alpha-D-glucosamine 1-phosphate => UDP-N-acetyl-alpha-D-glucosamine. UTP + N-Acetyl-alpha-D-glucosamine 1-phosphate <=> Diphosphate + UDP-N-acetyl-alpha-D-glucosamine (R00416, EC 2.7.7.23). Catalysed by bifunctional UDP-N-acetylglucosamine pyrophosphorylase / glucosamine-1-phosphate N-acetyltransferase: OXB_1025.
5. UDP-N-acetyl-alpha-D-glucosamine => UDP-N-acetyl-3-(1-carboxyvinyl)-D-glucosamine. Phosphoenolpyruvate + UDP-N-acetyl-alpha-D-glucosamine <=> UDP-N-acetyl-3-(1-carboxyvinyl)-D-glucosamine + Orthophosphate (R00660, EC 2.5.1.7). Catalysed by UDP-N-acetylglucosamine 1-carboxyvinyltransferase: OXB_1416, OXB_1446.
6. UDP-N-acetyl-3-(1-carboxyvinyl)-D-glucosamine => UDP-N-acetylmuramate. UDP-N-acetylmuramate + NAD+ <=> UDP-N-acetyl-3-(1-carboxyvinyl)-D-glucosamine + NADH + H+ (R03191, EC 1.3.1.98). Catalysed by UDP-N-acetylmuramate dehydrogenase: OXB_0514. Alternatively: UDP-N-acetylmuramate + NADP+ <=> UDP-N-acetyl-3-(1-carboxyvinyl)-D-glucosamine + NADPH + H+ (R03192, EC 1.3.1.98). Catalysed by UDP-N-acetylmuramate dehydrogenase: OXB_0514.

Further reactions
  D-glycero-beta-D-manno-Heptose 1,7-bisphosphate => D-glycero-beta-D-manno-Heptose 1-phosphate. D-glycero-beta-D-manno-Heptose 1,7-bisphosphate + H2O <=> D-glycero-beta-D-manno-Heptose 1-phosphate + Orthophosphate (R05647, EC 3.1.3.82). Catalysed by D-glycero-D-manno-heptose 1,7-bisphosphate phosphatase: OXB_2651.
  D-glycero-alpha-D-manno-Heptose 1,7-bisphosphate => D-glycero-alpha-D-manno-Heptose 1-phosphate. D-glycero-alpha-D-manno-Heptose 1,7-bisphosphate + H2O <=> D-glycero-alpha-D-manno-Heptose 1-phosphate + Orthophosphate (R09771, EC 3.1.3.83). Catalysed by D-glycero-D-manno-heptose 1,7-bisphosphate phosphatase: OXB_2651.
  alpha-D-Glucose 6-phosphate => D-Glucose 1-phosphate. D-Glucose 1-phosphate <=> alpha-D-Glucose 6-phosphate (R00959, EC 5.4.2.2). Catalysed by phosphoglucomutase: OXB_0093.
  UDP-glucose <=> UDP-alpha-D-galactose (R00291, EC 5.1.3.2). Catalysed by UDP-glucose 4-epimerase: OXB_0094.

Modules complete in this genome
  UDP-ManNAcA biosynthesis, UDP-GlcNAc => UDP-ManNAcA (M01014)
